SRR9206146.asm1 (Gibbons-Lab/2021_microbiome_course_data), a genome-scale metabolic model of an organism or community that the file does not name: subsystems with one or two reactions
The model file names no subsystems; reactions are grouped by the subsystem or pathway that their identifiers have in BiGG, VMH, KEGG or MetaCyc, so a group may be only a fragment of its pathway.

Alternate Carbon
- H+ + L-Lactaldehyde + NADPH <-> 1,3-Propanediol + NADP+ in the cytosol. 1,3-propanediol dehydrogenase, encoded by k141_209_1.

Pantothenate and CoA biosynthesis
- 2-Dehydropantoate <-> 3-Methyl-2-oxobutanoate + Formaldehyde in the cytosol. 2-dehydropantoate formaldehyde-lyase (3-methyl-2-oxobutanoate-forming) (EC 2.1.2.11, 4.1.2.12), encoded by k141_372_109.
- Beta-Alanine + ATP + (R)-Pantoate -> AMP + H+ + (R)-Pantothenate + Diphosphate in the cytosol. Pantoate---beta-alanine ligase (EC 6.3.2.1), encoded by k141_389_137.

Ubiquinone and other terpenoid-quinone biosynthesis
- 2-Oxoglutarate + H+ + Isochorismate <-> 2-Succinyl-6-hydroxy-2,4-cyclohexadiene-1-carboxylate + CO2 + Pyruvate in the cytosol. 2 succinyl 6 hydroxy 2 4 cyclohexadiene 1 carboxylate synthase (EC 2.2.1.9, 2.5.1.64, 4.1.1.71, 4.1.3.-, 4.2.99.20), encoded by k141_327_6.
- All-trans-Heptaprenyl diphosphate + Isopentenyl diphosphate -> All-trans-Octaprenyl diphosphate + Diphosphate in the cytosol. R05611, encoded by k141_337_59.

Benzoate degradation
- CoA + 3-Oxoadipyl-CoA -> Acetyl-CoA + Succinyl-CoA in the cytosol. 3-oxoadipyl-CoA thiolase (EC 2.3.1.16, 2.3.1.174), no gene assigned.
- 4-Carboxymuconolactone + H+ -> 5-Oxo-4,5-dihydrofuran-2-acetate + CO2 in the cytosol. 4 carboxymuconolactone decarboxylase (EC 4.1.1.44), encoded by k141_423_28.

Alternate Carbon, Butanediol Metabolism
- R Acetoin + CoA + NAD+ -> Acetaldehyde + Acetyl-CoA + H+ + NADH in the cytosol. Acetoin dehydrogenase, encoded by k141_146_7 and k141_452_27.

aminophosphonate metabolism
- 2-Aminoethylphosphonate + Pyruvate -> Phosphonoacetaldehyde + L-Alanine + H+ in the cytosol. 2 aminoethylphosphonate pyruvate transaminase (EC 2.6.1.37), encoded by k141_456_5.
- Phosphonoacetaldehyde + H2O -> Acetaldehyde + Phosphate in the cytosol. Phosphonoacetaldehyde hydrolase (EC 3.11.1.1), encoded by k141_429_9.

Coenzymes and prosthetic groups
- 5-amino-1-(5-phospho-D-ribosyl)imidazole + H2O -> 4-Amino-5-hydroxymethyl-2-methylpyrimidine + Glycolaldehyde + 0.5 O2 + Phosphate in the cytosol. 4 amino 5 hydroxymethyl 2 methylpyrimidine synthetase, encoded by k141_476_6.
- Dethiobiotin + 2 Sulfur -> Biotin + Hydrogen sulfide in the cytosol. Biotin synthase (EC 2.8.1.6), encoded by k141_260_17.

Amino acid metabolism: Cysteine and Methionine metabolism
- O Acetyl L homoserine + Hydrogen sulfide -> Acetate + L-Homocysteine + H+ in the cytosol. O-aceytlhomoserine thiol lyase, encoded by k141_202_19.

Purine metabolism (De novo)
- 5-amino-1-(5-phospho-D-ribosyl)imidazole + ATP + CO2 + H2O -> 5-amino-1-(5-phospho-D-ribosyl)imidazole-4-carboxylate + ADP + 2 H+ + Phosphate in the cytosol. Phosphoribosylaminoimidazole carboxylase  ATP dependent, encoded by k141_112_3.
- ATP + Glycine + 5-Phospho-beta-D-ribosylamine <-> ADP + N1-(5-Phospho-D-ribosyl)glycinamide + H+ + Phosphate in the cytosol. Phosphoribosylamine---glycine ligase (EC 6.3.4.13), encoded by k141_337_50.

IMP Biosynthesis
- 5-amino-1-(5-phospho-D-ribosyl)imidazole + CO2 <-> 5-amino-1-(5-phospho-D-ribosyl)imidazole-4-carboxylate + H+ in the cytosol. Phosphoribosylaminoimidazole carboxylase (EC 4.1.1.21), encoded by k141_112_3 or (k141_112_3 and k141_372_103).

Glycerolipid metabolism
- D-Glyceraldehyde + H+ + NADPH <-> Glycerol + NADP+ in the cytosol. Alcohol dehydrogenase  glycerol  NADP (EC 1.1.1.2, 1.1.1.21, 1.1.1.372, 1.1.1.72), encoded by k141_423_39 or k141_74_90.

beta-Alanine metabolism
- L-Carnosine + H2O -> Beta-Alanine + L-Histidine in the cytosol. Nalpha-(beta-alanyl)-L-histidine hydrolase IR, encoded by k141_517_36 or k141_69_12.
- Beta-Alanine + Pyruvate <-> L-Alanine + Malonate semialdehyde in the cytosol. B alanine pyruvate aminotransferase (EC 2.6.1.18), encoded by k141_260_17.

Alanine, aspartate and glutamate metabolism
- L-Aspartate + H+ -> L-Alanine + CO2 in the cytosol. Aspartate 4-decarboxylase (EC 4.1.1.12), encoded by k141_372_73.

Cell Envelope Biosynthesis, Cellulose Metabolism
- Cellobiose + H2O -> 2 D-Glucose in the periplasm. Beta glucosidase  periplasmic, encoded by k141_527_28.

ROS Detoxification
- 2 Hydrogen peroxide -> 2 H2O + O2 in the cytosol. Catalase (EC 1.11.1.21, 1.11.1.6), encoded by k141_237_59.
- 2 H+ + 2 Superoxide anion -> Hydrogen peroxide + O2 in the cytosol. Superoxide dismutase (EC 1.15.1.1), encoded by k141_476_11.

Other function
- Choline + FAD -> Betaine aldehyde + FADH2 in the cytosol. Choline dehydrogenase  FAD dependent (EC 1.1.99.1), encoded by k141_74_90.

Alternate Carbon and Nitrogen source, D Amino acids Metabolism
- FAD + H2O + D-Methionine -> 2-keto-4-methylthiobutyrate + FADH2 + Ammonium in the cytosol. D Amino acid dehydrogenase  D met, no gene assigned.

Pyrimidine Biosynthesis
- NADH + Orotate + H+ -> (S)-Dihydroorotate + NAD+ in the cytosol. Dihydoorotic acid dehydrogenase (EC 1.3.1.14), encoded by k141_250_1.

Alternate Carbon, Ascorbate and Aldarate Metabolism
- 2,5-diketo-D-gluconate + H+ + NADPH -> 2-Dehydro-D-gluconate + NADP+ in the cytosol. 2 5 diketo D gluconate reductase, encoded by k141_423_39.
- 2 5 Dioxopentanoate + H2O + NADP+ <-> 2-Oxoglutarate + 2 H+ + NADPH in the cytosol. Ketoglutarate semialdehyde dehydrogenase, no gene assigned.

Pyrimidine catabolism
- 5,6-dihydrouracil + NADP+ <-> H+ + NADPH + Uracil in the cytosol. Dihydrouracil dehydrogenase (NADP) (EC 1.3.1.2), encoded by k141_250_1 or (k141_250_1 and k141_389_135).

Methionine Salvage
- 2,3-diketo-5-methylthio-1-phosphopentane + H2O -> 1,2-Dihydroxy-5-(methylthio)pent-1-en-3-one + Phosphate in the cytosol. Enolase-phosphatase E1 (EC 3.1.3.77), no gene assigned.

Methane metabolism
- Formate + NAD+ -> CO2 + NADH in the cytosol. Formate dehydrogenase (EC 1.2.1.2), encoded by k141_194_58 or k141_532_111.

Phosphate and sulfur
- Flavin mononucleotide reduced C17H21N4O9P + O2 + Taurine -> Aminoacetaldehyde C2H5NO + FMN C17H19N4O9P + H2O + H+ + Sulfite in the cytosol. FMN dependent monooxygenase  taurine, no gene assigned.

Photosynthesis
- 2 Reduced ferredoxin + H+ + NADP+ <-> 2 Oxidized ferredoxin + NADPH in the cytosol. Ferredoxin---NADP+ reductase (EC 1.18.1.2), encoded by k141_318_1.
- H+ + NADPH + 0.5 O2 -> H2O + NADP+ in the cytosol. Mehler reaction (EC 1.6.3.2), encoded by k141_418_6.

Cholesterol metabolism
- Farnesyl diphosphate + Isopentenyl diphosphate -> Geranylgeranyl diphosphate + Diphosphate in the cytosol. Farnesyltranstransferase (EC 2.5.1.29), encoded by k141_218_13 or k141_337_59 or k141_429_76.

Lysine degradation
- Glutaryl-CoA mitochondria <-> Crotonoyl-CoA + CO2 + H+ in the cytosol. GCDH, no gene assigned.

Glucan Metabolism
- Beta-1,3/1,4-glucan (Barley, n=4, Glc beta1->3,4 Glc) + 3 H2O -> 4 D-Glucose in the cytosol. Glucan hydrolysis by beta-1,4- and beta-1,3 glucosidase, encoded by k141_194_88 or k141_329_9 or k141_51_74.
- Beta-1,3/1,4-glucan (Barley, n=6, Glc beta1->3,4 Glc) + 5 H2O -> 6 D-Glucose in the cytosol. Glucan hydrolysis by beta-1,4- and beta-1,3 glucosidase, encoded by k141_194_88 or k141_329_9 or k141_51_74.

Photorespiration/Glyoxylate Degredation
- Glyoxylate + H+ + NADH + Ammonium -> Glycine + H2O + NAD+ in the cytosol. Gylcine dehydrogenase (deamidating), encoded by k141_227_43.

Calvin cycle/Pentose phosphate pathway
- (R)-S-Lactoylglutathione <-> Reduced glutathione + Methylglyoxal in the cytosol. Glyoxalase I; Ni-dependent (EC 4.4.1.5), encoded by k141_227_69.

Glutathione metabolism
- 2 Reduced glutathione + Hydrogen peroxide -> Oxidized glutathione + 2 H2O in the cytosol. Glutathione peridoxase (EC 1.11.1.9), encoded by k141_199_121 or k141_519_2 or k141_519_3.

Hydrogen production
- H+ + NADPH <-> Hydrogen + NADP+ in the cytosol. Bidirectional [NiFe] Hydrogenase (EC 1.12.1.3, 1.12.1.5), encoded by k141_194_58 and k141_194_60.

Nitrite metabolism
- 2 H+ + Hydroxylamine + NADH <-> H2O + NAD+ + Ammonium in the cytosol. Hydroxylamine reductase (EC 1.7.1.10, 1.7.99.1), encoded by k141_372_120.
- Nitrate + Reduced thioredoxin -> H2O + Nitrite + Oxidized thioredoxin in the cytosol. NTRARz, encoded by k141_439_2.

Teichoic acid biosynthesis
- All trans Hexaprenyl diphosphate + Isopentenyl diphosphate -> All-trans-Heptaprenyl diphosphate + Diphosphate in the cytosol. Trans-hexaprenyltranstransferase (EC 2.5.1.-), encoded by k141_337_59.

Tyrosine metabolism
- 2-Hydroxyhepta-2-4-dienedioate <-> 2-Oxohept-3-ene-1,7-dioate in the cytosol. 2-hydroxyhepta-2,4-diene-1,7-dioate isomerase, encoded by k141_199_35.
- 2-Oxohept-3-ene-1,7-dioate + H2O -> 2,4-Dihydroxyhept-2-enedioate in the cytosol. 2-oxo-hept-3-ene-1,7-dioate hydratase (EC 4.2.1.-), no gene assigned.

Sulfite metabolism
- Mercaptopyruvate + Sulfite -> Pyruvate + Thiosulfate in the cytosol. 3-Mercaptopyruvate:Cyanide Sulfurtransferase, no gene assigned.

Aromatic Compounds Degradation, Toluene Pathway
- 4-Hydroxy-2-oxohexanoic acid -> Propanal + Pyruvate in the cytosol. 4-hydroxy-2-oxopentanoate aldolase(p-xylene) (EC 4.1.2.n4, 4.1.3.39, 4.1.3.43), no gene assigned.

Citrate cycle (TCA cycle)
- Isocitrate + NAD+ <-> 2-Oxoglutarate + CO2 + NADH in the cytosol. Isocitrate dehydrogenase (NAD) (EC 1.1.1.286, 1.1.1.41), encoded by k141_429_64.

Fatty acid elongation
- Acetyl-CoA + 20 H+ + 7 Malonyl CoA + 14 NADPH -> 7 CO2 + 8 CoA + 6 H2O + Hexadecanoate (n-C16:0) + 14 NADP+ in the cytosol. B-ketoacyl synthetase (palmitate, n-C16:0) (EC 2.3.1.41, 2.3.1.85), encoded by (k141_267_3 and k141_51_20) or (k141_271_5 and k141_51_20 and k141_74_94) or (k141_267_3 and k141_271_5 and k141_51_20 and k141_60_72 and k141_74_94).

Channel-type facilitator
- H+ [extracellular space] + Potassium [cytosol] -> H+ [cytosol] + Potassium [extracellular space]. Potassium transport out via proton antiport, encoded by k141_517_19.
- Zinc [extracellular space] -> Zinc [cytosol]. Cation Diffusion Facilitator (Cdf) Tcdb:2.A.4.2.3, encoded by k141_124_19 or k141_445_2 or k141_74_38.

L-alpha-aminoadipic acid (L-AAA) biosynthesis
- 2-Oxoglutarate + L-Lysine <-> L 2 Aminoadipate 6 semialdehyde + L-Glutamate in the cytosol. R00457, no gene assigned.

Laminarine Metabolism
- H2O + Laminaribiose -> 2 D-Glucose in the cytosol. Laminaribiase, encoded by k141_194_88 or k141_51_74.

Membrane Metabolism
- ATP + (R)-3-Hydroxybutanoate + 2 L-Lysine + 2 NADP+ + 3.5 O2 + Octanoyl-CoA (n-C8:0CoA) + Salicylate + L-Serine -> ADP + Carboxymycobactin T (R=8 carbon, final carbon is carboxyl group) + CO2 + CoA + 5 H2O + 2 H+ + 2 NADPH + Phosphate in the cytosol. MCBTS3, encoded by k141_271_5.

Cofactor and Prosthetic Group Biosynthesis, Terpenoid backbone biosynthesis
- 2-C-methyl-D-erythritol 4-phosphate + CTP + H+ -> 4-(cytidine 5'-diphospho)-2-C-methyl-D-erythritol + Diphosphate in the cytosol. 2-C-methyl-D-erythritol 4-phosphate cytidylyltransferase, encoded by k141_199_73.

Cell Wall/Membrane/Envelope Metabolism
- H2O + 1D-myo-Inositol 1-phosphate -> Myo-Inositol + Phosphate in the cytosol. Myo-inositol 1-phosphatase, encoded by k141_168_23.
- Phosphoenolpyruvate + UDP-N-acetyl-D-glucosamine -> Phosphate + UDP-N-acetyl-3-O-(1-carboxyvinyl)-D-glucosamine in the cytosol. UDP-N-acetylglucosamine 1-carboxyvinyltransferase, encoded by k141_237_24.

Cofactor biosynthesis: Folate biosynthesis
- 2 H+ + 5,10-Methylenetetrahydrofolate + NADPH -> 5-Methyltetrahydrofolate + NADP+ in the cytosol. 5, 10 methylenetetrahydrofolate reductase NADPH (EC 1.5.1.20), encoded by k141_194_4 or k141_435_4.

Respiratory chain
- 3 H+ [cytosol] + Menaquinone 6 [cytosol] + NADPH [cytosol] -> 2 H+ [extracellular space] + Menaquinol 6 [cytosol] + NADP+ [cytosol]. NDH 1, encoded by k141_194_59 and k141_517_12 and k141_517_13 and k141_517_15 and k141_517_19 and k141_517_21.

Other
- H+ + Ammonia <-> Ammonium in the cytosol. Ammomnium proton dissociation, spontaneous (no gene).

Biomass and maintenance functions
- ATP + H2O -> ADP + H+ + Phosphate in the cytosol. Nucleoside-triphosphatase (ATP) (EC 3.6.1.15, 3.6.1.3, 3.6.1.5, 3.6.1.8, 3.6.3.1, 3.6.3.10, 3.6.3.11, 3.6.3.12, 3.6.3.14, 3.6.3.15, 3.6.3.16, 3.6.3.17, 3.6.3.18, 3.6.3.19, 3.6.3.2, 3.6.3.20, 3.6.3.21, 3.6.3.22, 3.6.3.23, 3.6.3.24, 3.6.3.25, 3.6.3.26, 3.6.3.27, 3.6.3.28, 3.6.3.29, 3.6.3.3, 3.6.3.30, 3.6.3.31, 3.6.3.32, 3.6.3.33, 3.6.3.34, 3.6.3.35, 3.6.3.36, 3.6.3.37, 3.6.3.38, 3.6.3.39, 3.6.3.4, 3.6.3.40, 3.6.3.41, 3.6.3.42, 3.6.3.43, 3.6.3.44, 3.6.3.46, 3.6.3.47, 3.6.3.48, 3.6.3.49, 3.6.3.5, 3.6.3.50, 3.6.3.51, 3.6.3.52, 3.6.3.53, 3.6.3.54, 3.6.3.6, 3.6.3.7, 3.6.3.8, 3.6.3.9, 3.6.4.1, 3.6.4.10, 3.6.4.11, 3.6.4.12, 3.6.4.13, 3.6.4.2, 3.6.4.3, 3.6.4.4, 3.6.4.5, 3.6.4.6, 3.6.4.7, 3.6.4.8, 3.6.4.9), encoded by k141_424_3 or k141_54_7.
- ATP + H2O -> ADP + H+ + Phosphate in the cytosol. ATP maintenance requirement (EC 3.6.1.15, 3.6.1.3, 3.6.1.5), no gene assigned.

Aromatic Acid Breakdown
- 5-Carboxy-2-oxohept-3-enedioate + H+ -> 2-Hydroxyhepta-2-4-dienedioate + CO2 in the cytosol. OPET decarboxylase, encoded by k141_199_35.

Gluconeogenesis
- H+ + Lipoamide + Pyruvate -> S-Acetyldihydrolipoamide + CO2 in the cytosol. Pyruvate dehydrogenase (lipoamide) (EC 1.2.4.1), encoded by k141_146_6.
- S-Acetyldihydrolipoamide + CoA <-> Acetyl-CoA + Dihydrolipoamide in the cytosol. Pyruvate dehydrogenase (dihydrolipoamide) reversible (EC 2.3.1.12, 2.3.1.168), encoded by k141_146_6.

Vitamin B6 metabolism
- Pyridoxamine + Pyruvate <-> L-Alanine + Pyridoxal in the cytosol. Pyridoxamine-pyruvic transaminase, no gene assigned.
- O2 + Pyridoxine -> Hydrogen peroxide + Pyridoxal in the cytosol. Pyridoxine oxidase (EC 1.1.3.12, 1.4.3.5), encoded by k141_227_66.

Phenylalanine metabolism
- H2O + O2 + Phenethylamine -> Hydrogen peroxide + Ammonium + Phenylacetaldehyde in the cytosol. Phenethylamine oxidase (EC 1.4.3.21, 1.4.3.22, 1.4.3.4, 1.4.3.6), no gene assigned.

Inorganic polyphosphates metabolism
- 47 GDP + Polyphosphate 50 -> 47 GTP + Inorganic triphosphate in the cytosol. Polyphosphate utilization  GDP dependent, encoded by k141_463_2.
- 47 ATP + Inorganic triphosphate <-> 47 ADP + Polyphosphate 50 in the cytosol. Polyphosphate kinase  PolyP synthesis, encoded by k141_463_2.

CoA Biosynthesis
- D-4'-Phosphopantothenate + ATP + L-Cysteine -> N-((R)-4-Phosphopantothenoyl)-L-cysteine + AMP + H+ + Diphosphate in the cytosol. 4'-Phosphopantothenate:L-cysteine ligase (EC 6.3.2.5), encoded by k141_423_60.

Translation
- Alpha-D-Ribose 5-phosphate + Uracil -> H2O + Pseudouridine 5 phosphate in the cytosol. Pseudouridylate synthase, encoded by k141_460_6.

Pyridoxine Metabolism
- 2 Hydrogen peroxide + Pyridoxamine -> 2 H2O + Ammonium + 0.5 O2 + Pyridoxal in the cytosol. Pyridoxal oxidase (EC 1.4.3.5), encoded by k141_227_66.

Raffinose Metabolism
- H2O + Raffinose -> D-Fructose + Melibiose in the cytosol. Raffinose hydrolyzing enzyme (EC 3.2.1.26), encoded by k141_362_3 or k141_71_5.

Glycogen and sucrose metabolism
- D-Fructose 6-phosphate + UDPglucose -> H+ + Sucrose 6-phosphate + UDP in the cytosol. Sucrose phosphate synthase (EC 2.4.1.14), encoded by k141_532_81.

FUM transport
- Fumarate [extracellular space] + Succinate [cytosol] <-> Fumarate [cytosol] + Succinate [extracellular space]. Succinate:fumarate antiporter, encoded by k141_28_6.

Thiamin Biosynthesis
- L-Cysteine + 1-deoxy-D-xylulose + L-Tyrosine -> 4-Hydroxy-benzyl alcohol + 4-Methyl-5-(2-hydroxyethyl)-thiazole + CO2 + H2O + 2 H+ + Ammonium + Pyruvate in the cytosol. THZSN, encoded by k141_476_4.

Tryptophan metabolism
- 2-Oxoglutarate + L-Tryptophan <-> L-Glutamate + Indolepyruvate in the cytosol. Tryptophan transaminase (EC 2.6.1.27), encoded by k141_199_85 or k141_260_52 or k141_372_73 or k141_457_2 or k141_51_2.

Aminosugar metabolism
- H2O + UDP-N-acetyl-D-glucosamine <-> N-Acetyl-D-mannosamine + H+ + UDP in the cytosol. UDP-N-acetyl-D-glucosamine 2-epimerase (Hydrolysis) (EC 3.2.1.183, 5.1.3.14, 5.1.3.7), encoded by k141_426_6 or k141_525_2 or k141_532_57 or k141_538_2 or k141_77_2.
- UDP-N-acetyl-D-glucosamine <-> UDP-N-acetyl-D-galactosamine in the cytosol. UDP-N-acetylglucosamine 4-epimerase (EC 5.1.3.2, 5.1.3.7), encoded by k141_311_6 or k141_538_2.